filtered-Reactions.tbl (DriesClose/Validation-PaRMMoSaHN): adenosine ribonucleotides de novo biosynthesis
Organism: an organism or community that the file does not name
5 reactions and 2 genes.

- H+ + ATP + AMP <-> 2 ADP in the cytosol. ATP:AMP phosphotransferase (EC 2.7.4.3), encoded by NOEMGP_16245.
- GTP + L-Aspartate + IMP -> 2 H+ + Phosphate + GDP + Adenylosuccinate in the cytosol. IMP:L-aspartate ligase (GDP-forming) (EC 6.3.4.4), encoded by NOEMGP_04600.
- Adenylosuccinate <-> AMP + Fumarate in the cytosol. N6-(1,2-dicarboxyethyl)AMP AMP-lyase (fumarate-forming) (EC 4.3.2.2), no gene assigned.
- SAICAR <-> H+ + Fumarate + AICAR in the cytosol. 1-(5'-Phosphoribosyl)-5-amino-4-(N-succinocarboxamide)-imidazole AMP-lyase (EC 4.3.2.2), no gene assigned.
- H+ + ATP + dAMP <-> ADP + dADP in the cytosol. ATP:dAMP phosphotransferase (EC 2.7.4.3), encoded by NOEMGP_16245.

Genes: NOEMGP_16245, NOEMGP_04600